One subsystem of ST32115_grampos_2022gapclosed (jeremymchacon/comets_protocols), a genome-scale metabolic model of an organism or community that the file does not name: 14 reactions and 13 genes.
The model file names no subsystems; reactions are grouped by the subsystem or pathway that their identifiers have in BiGG, VMH, KEGG or MetaCyc, so a group may be only a fragment of its pathway.

1. 3-hydroxypimeloyl-CoA dehydrogenase, EC 1.1.1.35
   NAD+ + 3-Hydroxypimelyl-CoA ⇌ H+ + NADH + 3-Oxopimeloyl-CoA  (cytosol)
   Genes: G_ST2845483953 or ST2845484913

2. Oxopimelylcoa:glutarylcoa acyltransferase, EC 2.3.1.16
   CoA + 3-Oxopimeloyl-CoA ⇌ Acetyl-CoA + 5 H+ + Glutaryl-CoA  (cytosol)
   Genes: ST2845485312

3. Benzoylsuccinyl-CoA thiolase
   CoA + 4 H+ + O-Succinylbenzoyl-CoA ⇌ Succinyl-CoA + Benzoyl-CoA  (cytosol)
   Genes: ST2845487199

4. BenzoylCoA reductase (Ech associated, periplasm) 6 protons
   6 H+ [periplasm] + Benzoyl-CoA [cytosol] + Ferredoxin (reduced form 4:2) [cytosol] ⇌ 4 H+ [cytosol] + Cyclohexa-1,5-dienecarbonyl-CoA [cytosol] + Ferredoxin (oxidized form 4:2) [cytosol]
   Genes: ST2845485167

5. Cyclohexa-1,5-dienecarbonyl-CoA hydro-lyase, EC 4.2.1.100
   H2O + Cyclohexa-1,5-dienecarbonyl-CoA ⇌ 6-Hydroxycyclohex-1-ene-1-carboxyl-CoA  (cytosol)

6. 6-hydroxycyclohex-1-ene-1-carbonyl CoA dehydrogenase, EC 1.1.1.368
   NAD+ + 6-Hydroxycyclohex-1-ene-1-carboxyl-CoA ⇌ 5 H+ + NADH + 6-oxocyclohex-1-ene-1-carboxyl-CoA  (cytosol)

7. Succinyl:benzoate CoA transferase
   4 H+ + Succinyl-CoA + Benzoate ⇌ Succinate + Benzoyl-CoA  (cytosol)
   Genes: ST2845484405

8. Succinyl:4-hydroxybenzoate CoA transferase
   4-Hydroxybenzoate + Succinyl-CoA ⇌ Succinate + 4 hydroxybenoyl CoA  (cytosol)
   Genes: ST2845484405

9. 4-hydroxybenzoylCoA reducatse
   6 H+ + 4 hydroxybenoyl CoA + Ferredoxin (reduced form 4:2) → H2O + Benzoyl-CoA + Ferredoxin (oxidized form 4:2)  (cytosol)
   Genes: G_ST2845484691 and ST2845485189 and ST2845489346

10. Benzaldehyde dehydrogenase, EC 1.2.1.29
   H2O + NAD+ + Benzaldehyde → 2 H+ + NADH + Benzoate  (cytosol)
   Genes: G_ST2845484258 or ST2845485313

11. Benzoate CoA ligase, EC 6.2.1.25
   ATP + CoA + 4 H+ + Benzoate → AMP + Diphosphate + Benzoyl-CoA  (cytosol)
   Genes: ST2845489195

12. 6-oxo-cyclohex-1-ene-carbonyl-CoA hydrolase, EC 3.7.1.21
   3-Hydroxypimelyl-CoA → 4 H+ + 2 H2O + 6-oxocyclohex-1-ene-1-carboxyl-CoA  (cytosol)

13. VNDH 2, EC 1.2.1.64
   H2O + NAD+ + 4-Hydroxybenzaldehyde → 4-Hydroxybenzoate + 2 H+ + NADH  (cytosol)
   Genes: ST2845484258

14. 4-hydroxybenzoate--coenzyme A ligase, EC 6.2.1.27
   4-Hydroxybenzoate + ATP + CoA → AMP + Diphosphate + 4 hydroxybenoyl CoA  (cytosol)
   Genes: ST2845489195

Genes: G_ST2845483953, ST2845484913, G_ST2845484691, ST2845485189, ST2845489346, ST2845489195, ST2845485167, ST2845487199, G_ST2845484258, ST2845485313, ST2845485312, ST2845484405, ST2845484258

Subsystem: Aromatic Compound degradation